# Cardiolipin Biosynthesis CL(i-12:0/13:0/19:0/i-19:0) (SMP0305936)

Organism: Mus musculus
Category: Metabolite Pathway / Metabolic

## Summary
Cardiolipin (CL) is an important component of the inner mitochondrial membrane where it constitutes about 20% of the total lipid composition. It is essential for the optimal function of numerous enzymes that are involved in mitochondrial energy metabolism (Wikipedia). Cardiolipin biosynthesis occurs mainly in the mitochondria, but there also exists an alternative synthesis route for CDP-diacylglycerol that takes place in the endoplasmic reticulum. This second route may supplement this pathway. All membrane-localized enzymes are coloured dark green in the image. First, dihydroxyacetone phosphate (or glycerone phosphate) from glycolysis is used by the cytosolic enzyme glycerol-3-phosphate dehydrogenase [NAD(+)] to synthesize sn-glycerol 3-phosphate. Second, the mitochondrial outer membrane enzyme glycerol-3-phosphate acyltransferase esterifies an acyl-group to the sn-1 position of sn-glycerol 3-phosphate to form 1-acyl-sn-glycerol 3-phosphate (lysophosphatidic acid or LPA). Third, the enzyme 1-acyl-sn-glycerol-3-phosphate acyltransferase converts LPA into phosphatidic acid (PA or 1,2-diacyl-sn-glycerol 3-phosphate) by esterifying an acyl-group to the sn-2 position of the glycerol backbone. PA is then transferred to the inner mitochondrial membrane to continue cardiolipin synthesis. Fourth, magnesium-dependent phosphatidate cytidylyltransferase catalyzes the conversion of PA into CDP-diacylglycerol. Fifth, CDP-diacylglycerol--glycerol-3-phosphate 3-phosphatidyltransferase synthesizes phosphatidylglycerophosphate (PGP). Sixth, phosphatidylglycerophosphatase and protein-tyrosine phosphatase dephosphorylates PGP to form phosphatidylglycerol (PG). Last, cardiolipin synthase catalyzes the synthesis of cardiolipin by transferring a phosphatidyl group from a second CDP-diacylglycerol to PG. It requires a divalent metal cation cofactor.

## References
PMID 3027100, PMID 3755721, PMID 3015943, PMID 1721057, PMID 16682971, PMID 16141072